Mycolic acid biosynthesis - Streptococcus pyogenes Alab49 (serotype M53)
KEGG pathway stz00074
Organism: Streptococcus pyogenes Alab49 (serotype M53) (Prokaryotes > Bacteria > Bacilli > Streptococcus)
Projected from a reference pathway through KEGG orthologs, so not all of it need apply to this organism.
Class: Metabolism > Lipid metabolism

[Reactions]
  Malonyl-CoA + Acyl-carrier protein => Malonyl-[acyl-carrier protein]. Malonyl-CoA + Acyl-carrier protein <=> CoA + Malonyl-[acyl-carrier protein] (R01626, EC 2.3.1.39). Catalysed by [acyl-carrier-protein] S-malonyltransferase: fabD (SPYALAB49_001484).
  Apo-[acyl-carrier protein] => Acyl-carrier protein. CoA + Apo-[acyl-carrier protein] <=> Adenosine 3',5'-bisphosphate + Acyl-carrier protein (R01625, EC 2.7.8.7). Catalysed by holo-[acyl-carrier protein] synthase: acpS (SPYALAB49_001526).

[Other genes on the map]
  acpP2 (SPYALAB49_000050): acyl carrier protein [K02078]
  SPYALAB49_001486: phosphopantetheine attachment site family protein [K02078]
